One subsystem of BPE_RA10 (Devlin-Moyer/macaw), a genome-scale metabolic model of an organism or community that the file does not name: 3 reactions and 9 genes.

reaction | equation | compartment | EC | gene rule | PMID
NADPH-dependent beta-ketoacyl reductase;(3R)-3-hydroxyacyl-[acyl-carrier protein]:NADP+ oxidoreductase;3-oxoacyl-[ACP] reductase | 3-Oxoacyl-[acyl-carrier protein] + NADPH + H+ -> NADP+ + (R)-3-Hydroxyacyl-[acyl-carrier protein] | system | 2.3.1.86, 2.3.1.85, 1.1.1.100 | BP0859 or BP1132 or BP1222 or BP1785 or BP2441 or BP2726 | -
(R)3-hydroxyacyl-[acp]-[acyl-carrier protein]hydro-lyase (trans-Delta2-enoyl-[acyl-carrier-protein]-forming);3-hydroxyacyl-[acp] dehydratase;(3R)-3-hydroxyacyl-[acyl-carrier protein] dehydratase | (R)-3-Hydroxyacyl-[acyl-carrier protein] -> trans-2,3-Dehydroacyl-[acyl-carrier protein] + H2O | system | 2.3.1.86, 2.3.1.85, 4.2.1.59 | BP1430 | -
2,3,4-saturated fatty acyl-[acp]:NAD+ oxidoreductase;2,3,4-saturated-fatty-acid-[acp] reductase | NADH + H+ + trans-2,3-Dehydroacyl-[acyl-carrier protein] -> NAD+ + Saturated-Fatty-Acyl-ACPs | system | 1.3.1.9 | BP1002 or BP3215 | -

Subsystem: fatty acid elongation -- saturated